De Novo Triacylglycerol Biosynthesis TG(20:3(5Z,8Z,11Z)/20:5(5Z,8Z,11Z,14Z,17Z)/24:1(15Z)) (SMP0091924, PW092945)

Organism: Rattus norvegicus
Category: Metabolic

Summary
A triglyceride (TG, triacylglycerol, TAG, or triacylglyceride) is an ester derived from glycerol and three fatty acids. Triglycerides are the main constituents of body fat in humans and other animals, as well as vegetable fat. They are also present in the blood to enable the bidirectional transference of adipose fat and blood glucose from the liver, and are a major component of human skin oils (Wikipedia). De novo biosynthesis of triglycerides is also known as the phosphatidic acid pathway, and it is mainly associated with the liver and adipose tissue. All membrane-localized enzymes are coloured dark green in the image. First, dihydroxyacetone phosphate (or glycerone phosphate) from glycolysis is used by the cytosolic enzyme glycerol-3-phosphate dehydrogenase [NAD(+)] to synthesize sn-glycerol 3-phosphate. Second, the mitochondrial outer membrane enzyme glycerol-3-phosphate acyltransferase esterifies an acyl-group to the sn-1 position of sn-glycerol 3-phosphate to form 1-acyl-sn-glycerol 3-phosphate (lysophosphatidic acid or LPA). The next three steps are localized to the endoplasmic reticulum membrane. The enzyme 1-acyl-sn-glycerol-3-phosphate acyltransferase converts LPA into phosphatidic acid (1,2-diacyl-sn-glycerol 3-phosphate) by esterifying an acyl-group to the sn-2 position of the glycerol backbone. Next, magnesium-dependent phosphatidate phosphatase catalyzes the conversion of phosphatidic acid into diacylglycerol. Last, the enzyme diacylglycerol O-acyltransferase synthesizes triacylglycerol from diacylglycerol and a fatty acyl-CoA.

Proteins
Glycerol-3-phosphate dehydrogenase [NAD(+)] (Gpd1l, D3ZAP9); Glycerol-3-phosphate acyltransferase 2, mitochondrial (Gpat2, D3ZI76); 1-acylglycerol-3-phosphate O-acyltransferase 1; Lipin 2; Diacylglycerol O-acyltransferase 1 (Dgat1, Q9ERM3)

Metabolites
Coenzyme A; DG(20:3(5Z,8Z,11Z)/20:5(5Z,8Z,11Z,14Z,17Z)/0:0); Dihydroxyacetone phosphate; Eicosapentaenoyl-CoA; Glycerol 3-phosphate; Hydrogen Ion; LPA(20:3(5Z,8Z,11Z)/0:0); Meadoyl-CoA; NAD; NADH; Nervonoyl-CoA; PA(20:3(5Z,8Z,11Z)/20:5(5Z,8Z,11Z,14Z,17Z)); Phosphate; TG(20:3(5Z,8Z,11Z)/20:5(5Z,8Z,11Z,14Z,17Z)/24:1(15Z)); Water

Reactions
1. NADH + Dihydroxyacetone phosphate + Hydrogen Ion => NAD + Glycerol 3-phosphate; enzyme: Glycerol-3-phosphate dehydrogenase [NAD(+)], cytoplasmic (Gpd1l)
2. Meadoyl-CoA + Glycerol 3-phosphate => Coenzyme A + LPA(20:3(5Z,8Z,11Z)/0:0); enzyme: Glycerol-3-phosphate acyltransferase 2, mitochondrial (Gpat2)
3. Transport: LPA(20:3(5Z,8Z,11Z)/0:0) [Mitochondrial Outer Membrane] => LPA(20:3(5Z,8Z,11Z)/0:0) [Endoplasmic Reticulum Membrane]
4. Eicosapentaenoyl-CoA + LPA(20:3(5Z,8Z,11Z)/0:0) => Coenzyme A + PA(20:3(5Z,8Z,11Z)/20:5(5Z,8Z,11Z,14Z,17Z)); enzyme: 1-acylglycerol-3-phosphate O-acyltransferase 1
5. Water + PA(20:3(5Z,8Z,11Z)/20:5(5Z,8Z,11Z,14Z,17Z)) => DG(20:3(5Z,8Z,11Z)/20:5(5Z,8Z,11Z,14Z,17Z)/0:0) + Phosphate; enzyme: Lipin 2
6. Nervonoyl-CoA + DG(20:3(5Z,8Z,11Z)/20:5(5Z,8Z,11Z,14Z,17Z)/0:0) => Coenzyme A + TG(20:3(5Z,8Z,11Z)/20:5(5Z,8Z,11Z,14Z,17Z)/24:1(15Z)); enzyme: Diacylglycerol O-acyltransferase (Dgat1)

Linked pathways
Glycolysis via Dihydroxyacetone phosphate